Valine, leucine and isoleucine degradation in an organism or community that the file does not name
Subsystem of SRR9274711.asm1 (Gibbons-Lab/2021_microbiome_course_data), a genome-scale metabolic model of an organism or community that the file does not name. It holds 3 reactions and 1 gene.
The model file names no subsystems; reactions are grouped by the subsystem or pathway that their identifiers have in BiGG, VMH, KEGG or MetaCyc, so a group may be only a fragment of its pathway.

1. 2-oxoisovalerate dehydrogenase (acylating; 4-methyl-2-oxopentaoate) (OIVD1r), EC 1.2.1.25
   4-Methyl-2-oxopentanoate + CoA + NAD+ ⇌ CO2 + Isovaleryl-CoA + NADH  (cytosol)
   Genes: k141_17_97

2. 2-oxoisovalerate dehydrogenase (acylating; 3-methyl-2-oxobutanoate) (OIVD2), EC 1.2.1.25
   3-Methyl-2-oxobutanoate + CoA + NAD+ → CO2 + Isobutyryl-CoA + NADH  (cytosol)
   Genes: k141_17_97

3. 2-oxoisovalerate dehydrogenase (acylating; 3-methyl-2-oxopentanoate) (OIVD3), EC 1.2.1.25
   (S)-3-Methyl-2-oxopentanoate + CoA + NAD+ → 2-Methylbutanoyl-CoA + CO2 + NADH  (cytosol)
   Genes: k141_17_97